ccme_p (ZOROLOLO/Chroococcidiopsis_GEM): L-lysine biosynthesis III
Organism: an organism or community that the file does not name
6 reactions and 5 genes.

reaction | equation | compartment | EC | gene rule | PMID
meso-2,6-diaminoheptanedioate carboxy-lyase (L-lysine-forming) | H+ + meso-2,6-Diaminopimelate => CO2 + L-Lysine | cytosol | 4.1.1.20 | NZ_CP083761_1_2031 | -
ATP:L-aspartate 4-phosphotransferase | ATP + L-Aspartate <=> ADP + 4-Phospho-L-aspartate | cytosol | 2.7.2.4 | NZ_CP083761_1_2497 | -
L-Aspartate-4-semialdehyde:NADP+ oxidoreductase (phosphorylating) | Phosphate + NADP + L-Aspartate4-semialdehyde <=> H+ + NADPH + 4-Phospho-L-aspartate | cytosol | 1.2.1.11 | NZ_CP083761_1_1109 | -
L-Aspartate-4-semialdehyde hydro-lyase (adding pyruvate and cyclizing) | Pyruvate + L-Aspartate4-semialdehyde => H2O + H+ + (2S,4S)-4-Hydroxy-2,3,4,5-tetrahydrodipicolinate | cytosol | 4.3.3.7 | NZ_CP083761_1_1108 | -
2,3,4,5-Tetrahydrodipicolinate:NAD+ oxidoreductase | H+ + NADH + (2S,4S)-4-Hydroxy-2,3,4,5-tetrahydrodipicolinate => H2O + NAD + tetrahydrodipicolinate | cytosol | 1.17.1.8 | NZ_CP083761_1_2277 | -
2,3,4,5-Tetrahydrodipicolinate:NADP+ oxidoreductase | H+ + NADPH + (2S,4S)-4-Hydroxy-2,3,4,5-tetrahydrodipicolinate => H2O + NADP + tetrahydrodipicolinate | cytosol | 1.17.1.8 | NZ_CP083761_1_2277 | -

Genes: NZ_CP083761_1_2031, NZ_CP083761_1_2497, NZ_CP083761_1_1109, NZ_CP083761_1_1108, NZ_CP083761_1_2277